phytyl diphosphate biosynthesis in Paraeggerthella hongkongensis
Subsystem of 230658.4 (emmamglass/ProbioticsAndWomensHealth), a genome-scale metabolic model of Paraeggerthella hongkongensis. It holds 3 reactions and 2 genes.
The model file names no subsystems; reactions are grouped by the subsystem or pathway that their identifiers have in BiGG, VMH, KEGG or MetaCyc, so a group may be only a fragment of its pathway.
Gene identifiers with a prefix, such as pot:E2E27_07290, appear to be sequence matches in KEGG and can belong to other species.

reaction | equation | compartment | EC | gene rule | PMID
RXN-7658 | NADPH + H+ + Geranylgeranyl diphosphate <=> Dihydrogeranylgeranyl diphosphate + NADP | cytosol | 1.3.1.- | pot:E2E27_07290 or porl:BG023_112679 | -
RXN-7659 | NADPH + H+ + Dihydrogeranylgeranyl diphosphate <=> NADP + Tetrahydrogeranylgeranyl diphosphate | cytosol | 1.3.1.- | pot:E2E27_07290 or porl:BG023_112679 | -
RXN-7660 | Tetrahydrogeranylgeranyl diphosphate + NADPH + H+ <=> NADP + Phytyl diphosphate | cytosol | 1.3.1.- | pot:E2E27_07290 or porl:BG023_112679 | -